2-Oxocarboxylic acid metabolism - Oscillatoria nigro-viridis
KEGG pathway oni01210
Organism: Oscillatoria nigro-viridis (Prokaryotes > Bacteria > Cyanobacteriota > Phormidium)
Genes are placed on KEGG's reference pathway by orthology. The organism may not use every step.
Class: Pathway map

2-Oxocarboxylic acids, also called 2-oxo acids and alpha-keto acids, are the most elementary set of metabolites that includes pyruvate (2-oxopropanoate), 2-oxobutanoate, oxaloacetate (2-oxosuccinate) and 2-oxoglutarate. This diagram illustrates the architecture of chain extension and modification reaction modules for 2-oxocarboxylic acids. The chain extension module RM001 is a tricarboxylic pathway where acetyl-CoA derived carbon is used to extend the chain length by one. The chain modification modules RM002 (including RM032) and RM033, together with a reductive amination step (RC00006 or RC00036), generate basic and branched-chain amino acids, respectively. The modification module RM030 is used in the biosynthesis of glucosinolates, a class of plant secondary metabolites, for conversion to oxime followed by addition of thio-glucose moiety. Furthermore, the chain extension from 2-oxoadipate to 2-oxosuberate is followed by coenzyme B biosynthesis in methonogenic archaea.

Valine/isoleucine biosynthesis, pyruvate => valine / 2-oxobutanoate => isoleucine (module M00019, complete in this genome)
1) Pyruvate => (S)-2-Acetolactate. (S)-2-Acetolactate + CO2 <=> 2 Pyruvate (R00226, EC 2.2.1.6). Catalysed by acetolactate synthase I/II/III large subunit: Osc7112_0128, Osc7112_0955; acetolactate synthase I/III small subunit: Osc7112_0990.
2) (S)-2-Acetolactate <=> 3-Hydroxy-3-methyl-2-oxobutanoic acid (R05071, EC 1.1.1.86). Catalysed by ketol-acid reductoisomerase: Osc7112_2084.
3) 3-Hydroxy-3-methyl-2-oxobutanoic acid => (R)-2,3-Dihydroxy-3-methylbutanoate. (R)-2,3-Dihydroxy-3-methylbutanoate + NADP+ <=> 3-Hydroxy-3-methyl-2-oxobutanoic acid + NADPH + H+ (R04440, EC 1.1.1.86). Catalysed by ketol-acid reductoisomerase: Osc7112_2084.
- Alternative to steps 2-3: (S)-2-Acetolactate => (R)-2,3-Dihydroxy-3-methylbutanoate. (R)-2,3-Dihydroxy-3-methylbutanoate + NADP+ <=> (S)-2-Acetolactate + NADPH + H+ (R04439, EC 1.1.1.86). Catalysed by ketol-acid reductoisomerase: Osc7112_2084.
4) (R)-2,3-Dihydroxy-3-methylbutanoate => 3-Methyl-2-oxobutanoic acid. (R)-2,3-Dihydroxy-3-methylbutanoate <=> 3-Methyl-2-oxobutanoic acid + H2O (R04441, EC 4.2.1.9). Catalysed by dihydroxy-acid dehydratase: Osc7112_5893.
5) 3-Methyl-2-oxobutanoic acid <=> L-Valine. L-Valine + 2-Oxoglutarate <=> 3-Methyl-2-oxobutanoic acid + L-Glutamate (R01214, EC 2.6.1.42). Catalysed by branched-chain amino acid aminotransferase: Osc7112_3912.
6) New starting compound: 2-Oxobutanoate => (S)-2-Aceto-2-hydroxybutanoate. Pyruvate + 2-Oxobutanoate <=> (S)-2-Aceto-2-hydroxybutanoate + CO2 (R08648, EC 2.2.1.6). Catalysed by acetolactate synthase I/II/III large subunit: Osc7112_0128, Osc7112_0955; acetolactate synthase I/III small subunit: Osc7112_0990.
7) (S)-2-Aceto-2-hydroxybutanoate <=> (R)-3-Hydroxy-3-methyl-2-oxopentanoate (R05069, EC 1.1.1.86). Catalysed by ketol-acid reductoisomerase: Osc7112_2084.
8) (R)-3-Hydroxy-3-methyl-2-oxopentanoate => (R)-2,3-Dihydroxy-3-methylpentanoate. (R)-2,3-Dihydroxy-3-methylpentanoate + NADP+ <=> (R)-3-Hydroxy-3-methyl-2-oxopentanoate + NADPH + H+ (R05068, EC 1.1.1.86). Catalysed by ketol-acid reductoisomerase: Osc7112_2084.
9) (R)-2,3-Dihydroxy-3-methylpentanoate => (S)-3-Methyl-2-oxopentanoic acid. (R)-2,3-Dihydroxy-3-methylpentanoate <=> (S)-3-Methyl-2-oxopentanoic acid + H2O (R05070, EC 4.2.1.9). Catalysed by dihydroxy-acid dehydratase: Osc7112_5893.
10) (S)-3-Methyl-2-oxopentanoic acid <=> L-Isoleucine. L-Isoleucine + 2-Oxoglutarate <=> (S)-3-Methyl-2-oxopentanoic acid + L-Glutamate (R02199, EC 2.6.1.42). Catalysed by branched-chain amino acid aminotransferase: Osc7112_3912.

Citrate cycle, first carbon oxidation, oxaloacetate => 2-oxoglutarate (module M00010, complete in this genome)
1) Oxaloacetate + Acetyl-CoA => Citrate. Citrate + CoA <=> Acetyl-CoA + H2O + Oxaloacetate (R00351, EC 2.3.3.5). Catalysed by 2-methylcitrate synthase: Osc7112_2264.
2) Citrate => Isocitrate. Citrate <=> cis-Aconitate + H2O (R01325, EC 4.2.1.3). Catalysed by aconitate hydratase 2 / 2-methylisocitrate dehydratase: Osc7112_4591. Then: Isocitrate <=> cis-Aconitate + H2O (R01900, EC 4.2.1.3). Catalysed by aconitate hydratase 2 / 2-methylisocitrate dehydratase: Osc7112_4591. Alternatively: Citrate <=> Isocitrate (R01324, EC 4.2.1.3). Catalysed by aconitate hydratase 2 / 2-methylisocitrate dehydratase: Osc7112_4591.
3) Isocitrate => 2-Oxoglutarate. Isocitrate + NADP+ <=> Oxalosuccinate + NADPH + H+ (R01899, EC 1.1.1.42). Catalysed by isocitrate dehydrogenase: Osc7112_4387. Then: Oxalosuccinate <=> 2-Oxoglutarate + CO2 (R00268, EC 1.1.1.42). Catalysed by isocitrate dehydrogenase: Osc7112_4387. Alternatively: Isocitrate + NADP+ <=> 2-Oxoglutarate + CO2 + NADPH + H+ (R00267, EC 1.1.1.42). Catalysed by isocitrate dehydrogenase: Osc7112_4387.

Ornithine biosynthesis, glutamate => ornithine (module M00028, complete in this genome)
1) L-Glutamate => N-Acetyl-L-glutamate. Acetyl-CoA + L-Glutamate <=> CoA + N-Acetyl-L-glutamate (R00259, EC 2.3.1.1). Catalysed by amino-acid N-acetyltransferase: Osc7112_0831; glutamate N-acetyltransferase / amino-acid N-acetyltransferase: Osc7112_2384.
2) N-Acetyl-L-glutamate => N-Acetyl-L-glutamate 5-phosphate. ATP + N-Acetyl-L-glutamate <=> ADP + N-Acetyl-L-glutamate 5-phosphate (R02649, EC 2.7.2.8). Catalysed by acetylglutamate kinase: Osc7112_0183.
3) N-Acetyl-L-glutamate 5-phosphate => N-Acetyl-L-glutamate 5-semialdehyde. N-Acetyl-L-glutamate 5-semialdehyde + Orthophosphate + NADP+ <=> N-Acetyl-L-glutamate 5-phosphate + NADPH + H+ (R03443, EC 1.2.1.38). Catalysed by N-acetyl-gamma-glutamyl-phosphate reductase: Osc7112_4733.
4) N-Acetyl-L-glutamate 5-semialdehyde => N-Acetylornithine. N-Acetylornithine + 2-Oxoglutarate <=> N-Acetyl-L-glutamate 5-semialdehyde + L-Glutamate (R02283, EC 2.6.1.11). Catalysed by acetylornithine/N-succinyldiaminopimelate aminotransferase: Osc7112_6144.
5) N-Acetylornithine => L-Ornithine. N-Acetylornithine + L-Glutamate <=> L-Ornithine + N-Acetyl-L-glutamate (R02282, EC 2.3.1.35). Catalysed by glutamate N-acetyltransferase / amino-acid N-acetyltransferase: Osc7112_2384.

Leucine biosynthesis, 2-oxoisovalerate => 2-oxoisocaproate (module M00432, complete in this genome)
1) 3-Methyl-2-oxobutanoic acid + Acetyl-CoA => alpha-Isopropylmalate. alpha-Isopropylmalate + CoA <=> Acetyl-CoA + 3-Methyl-2-oxobutanoic acid + H2O (R01213, EC 2.3.3.13). Catalysed by 2-isopropylmalate synthase: Osc7112_0590, Osc7112_3495.
2) alpha-Isopropylmalate => (2R,3S)-3-Isopropylmalate. alpha-Isopropylmalate <=> 2-Isopropylmaleate + H2O (R03968, EC 4.2.1.33). Catalysed by 3-isopropylmalate/(R)-2-methylmalate dehydratase large subunit: Osc7112_3405; 3-isopropylmalate/(R)-2-methylmalate dehydratase small subunit: Osc7112_5295. Then: (2R,3S)-3-Isopropylmalate <=> 2-Isopropylmaleate + H2O (R04001, EC 4.2.1.33). Catalysed by 3-isopropylmalate/(R)-2-methylmalate dehydratase large subunit: Osc7112_3405; 3-isopropylmalate/(R)-2-methylmalate dehydratase small subunit: Osc7112_5295.
3) (2R,3S)-3-Isopropylmalate => 4-Methyl-2-oxopentanoate. (2R,3S)-3-Isopropylmalate + NAD+ <=> (2S)-2-Isopropyl-3-oxosuccinate + NADH + H+ (R04426, EC 1.1.1.85). Catalysed by 3-isopropylmalate dehydrogenase: Osc7112_1654. Then: 4-Methyl-2-oxopentanoate + CO2 <=> (2S)-2-Isopropyl-3-oxosuccinate (R01652). Non-enzymatic.

Pyruvate oxidation, pyruvate => acetyl-CoA (module M00307, complete in this genome)
1) Pyruvate + Thiamin diphosphate => 2-(alpha-Hydroxyethyl)thiamine diphosphate. Pyruvate + Thiamin diphosphate <=> 2-(alpha-Hydroxyethyl)thiamine diphosphate + CO2 (R00014, EC 1.2.4.1, 2.2.1.6). Catalysed by pyruvate dehydrogenase E1 component subunit alpha: Osc7112_5125; pyruvate dehydrogenase E1 component subunit beta: Osc7112_1793; acetolactate synthase I/II/III large subunit: Osc7112_0128, Osc7112_0955; acetolactate synthase I/III small subunit: Osc7112_0990.
2) 2-(alpha-Hydroxyethyl)thiamine diphosphate + Enzyme N6-(lipoyl)lysine <=> [Dihydrolipoyllysine-residue acetyltransferase] S-acetyldihydrolipoyllysine + Thiamin diphosphate (R03270, EC 1.2.4.1). Catalysed by pyruvate dehydrogenase E1 component subunit alpha: Osc7112_5125; pyruvate dehydrogenase E1 component subunit beta: Osc7112_1793.
3) [Dihydrolipoyllysine-residue acetyltransferase] S-acetyldihydrolipoyllysine => Acetyl-CoA + Enzyme N6-(dihydrolipoyl)lysine. Acetyl-CoA + Enzyme N6-(dihydrolipoyl)lysine <=> CoA + [Dihydrolipoyllysine-residue acetyltransferase] S-acetyldihydrolipoyllysine (R02569, EC 2.3.1.12). Catalysed by pyruvate dehydrogenase E2 component (dihydrolipoyllysine-residue acetyltransferase): Osc7112_6078.
- Alternative to steps 1-3: Pyruvate => Acetyl-CoA. Pyruvate + CoA + NAD+ <=> Acetyl-CoA + CO2 + NADH + H+ (R00209, EC 1.2.1.104). Catalysed by pyruvate dehydrogenase E1 component subunit alpha: Osc7112_5125; pyruvate dehydrogenase E1 component subunit beta: Osc7112_1793; dihydrolipoyl dehydrogenase: Osc7112_6179; pyruvate dehydrogenase E2 component (dihydrolipoyllysine-residue acetyltransferase): Osc7112_6078. Alternatively: 2 Reduced ferredoxin + Acetyl-CoA + CO2 + 2 H+ <=> 2 Oxidized ferredoxin + Pyruvate + CoA (R01196, EC 1.2.7.1). Catalysed by pyruvate-ferredoxin/flavodoxin oxidoreductase: Osc7112_1447. Alternatively: Pyruvate + CoA + Oxidized flavodoxin <=> Acetyl-CoA + CO2 + Reduced flavodoxin (R10866, EC 1.2.8.1). Catalysed by pyruvate-ferredoxin/flavodoxin oxidoreductase: Osc7112_1447.
4) Enzyme N6-(dihydrolipoyl)lysine => Enzyme N6-(lipoyl)lysine. Enzyme N6-(dihydrolipoyl)lysine + NAD+ <=> Enzyme N6-(lipoyl)lysine + NADH + H+ (R07618, EC 1.8.1.4). Catalysed by dihydrolipoyl dehydrogenase: Osc7112_6179.

Isoleucine biosynthesis, pyruvate => 2-oxobutanoate (module M00535, partly present)
1) Pyruvate => (R)-2-Methylmalate. Reaction R07399. No gene is listed for this step.
2) (R)-2-Methylmalate => 2-Methylmaleate. (R)-2-Methylmalate <=> 2-Methylmaleate + H2O (R03896, EC 4.2.1.35). Catalysed by 3-isopropylmalate/(R)-2-methylmalate dehydratase large subunit: Osc7112_3405; 3-isopropylmalate/(R)-2-methylmalate dehydratase small subunit: Osc7112_5295.
3) 2-Methylmaleate => D-erythro-3-Methylmalate. 2-Methylmaleate + H2O <=> D-erythro-3-Methylmalate (R03898, EC 4.2.1.35). Catalysed by 3-isopropylmalate/(R)-2-methylmalate dehydratase large subunit: Osc7112_3405; 3-isopropylmalate/(R)-2-methylmalate dehydratase small subunit: Osc7112_5295.
4) D-erythro-3-Methylmalate => 2-Oxobutanoate. 2-Oxobutanoate + CO2 + NADH + H+ <=> D-erythro-3-Methylmalate + NAD+ (R00994, EC 1.1.1.85). Catalysed by 3-isopropylmalate dehydrogenase: Osc7112_1654.

Further reactions
- L-Aspartate => 4-Phospho-L-aspartate. ATP + L-Aspartate <=> ADP + 4-Phospho-L-aspartate (R00480, EC 2.7.2.4). Catalysed by aspartate kinase: Osc7112_3137.
- 4-Phospho-L-aspartate => L-Aspartate 4-semialdehyde. L-Aspartate 4-semialdehyde + Orthophosphate + NADP+ <=> 4-Phospho-L-aspartate + NADPH + H+ (R02291, EC 1.2.1.11). Catalysed by aspartate-semialdehyde dehydrogenase: Osc7112_5780.
- Links 2-Oxoglutarate + L-Phenylalanine and L-Glutamate + Phenylpyruvate. L-Phenylalanine + 2-Oxoglutarate <=> Phenylpyruvate + L-Glutamate (R00694, EC 2.6.1.1). Catalysed by aspartate aminotransferase: Osc7112_1685.
- Links 2-Oxoglutarate + L-Tyrosine and L-Glutamate + 3-(4-Hydroxyphenyl)pyruvate. L-Tyrosine + 2-Oxoglutarate <=> 3-(4-Hydroxyphenyl)pyruvate + L-Glutamate (R00734, EC 2.6.1.1). Catalysed by aspartate aminotransferase: Osc7112_1685.
- 2-Oxoglutarate => Succinyl-CoA. 2-Oxoglutarate + CoA + NAD+ <=> Succinyl-CoA + CO2 + NADH + H+ (R08549, EC 1.2.1.105). Catalysed by dihydrolipoyl dehydrogenase: Osc7112_6179.
- 2-Oxoadipate => Glutaryl-CoA. 2-Oxoadipate + CoA + NAD+ <=> Glutaryl-CoA + CO2 + NADH + H+ (R01933, EC 1.2.1.-). Catalysed by dihydrolipoyl dehydrogenase: Osc7112_6179.
- 3-Methyl-2-oxobutanoic acid => 2-Methylpropanoyl-CoA. 3-Methyl-2-oxobutanoic acid + CoA + NAD+ <=> 2-Methylpropanoyl-CoA + CO2 + NADH + H+ (R01210, EC 1.2.1.25). Catalysed by dihydrolipoyl dehydrogenase: Osc7112_6179.
- 2-Oxobutanoate <=> (S)-2-Aminobutanoate. (S)-2-Aminobutanoate + 2-Oxoglutarate <=> 2-Oxobutanoate + L-Glutamate (R10991, EC 2.6.1.42). Catalysed by branched-chain amino acid aminotransferase: Osc7112_3912.
- (S)-3-Methyl-2-oxopentanoic acid => (S)-2-Methylbutanoyl-CoA. (S)-3-Methyl-2-oxopentanoic acid + CoA + NAD+ <=> (S)-2-Methylbutanoyl-CoA + CO2 + NADH + H+ (R03171, EC 1.2.1.25). Catalysed by dihydrolipoyl dehydrogenase: Osc7112_6179.
- Oxaloacetate <=> L-Aspartate. L-Aspartate + 2-Oxoglutarate <=> Oxaloacetate + L-Glutamate (R00355, EC 2.6.1.1). Catalysed by aspartate aminotransferase: Osc7112_1685.
- alpha-Isopropylmalate => (2R,3S)-3-Isopropylmalate. (2R,3S)-3-Isopropylmalate <=> alpha-Isopropylmalate (R10170, EC 4.2.1.33). Catalysed by 3-isopropylmalate/(R)-2-methylmalate dehydratase large subunit: Osc7112_3405; 3-isopropylmalate/(R)-2-methylmalate dehydratase small subunit: Osc7112_5295.
- (2R,3S)-3-Isopropylmalate => 4-Methyl-2-oxopentanoate. (2R,3S)-3-Isopropylmalate + NAD+ <=> 4-Methyl-2-oxopentanoate + CO2 + NADH + H+ (R10052, EC 1.1.1.85). Catalysed by 3-isopropylmalate dehydrogenase: Osc7112_1654.
- 4-Methyl-2-oxopentanoate <=> L-Leucine. L-Leucine + 2-Oxoglutarate <=> 4-Methyl-2-oxopentanoate + L-Glutamate (R01090, EC 2.6.1.42). Catalysed by branched-chain amino acid aminotransferase: Osc7112_3912.
- 4-Methyl-2-oxopentanoate => 3-Methylbutanoyl-CoA. 4-Methyl-2-oxopentanoate + CoA + NAD+ <=> 3-Methylbutanoyl-CoA + CO2 + NADH + H+ (R01651, EC 1.2.1.25). Catalysed by dihydrolipoyl dehydrogenase: Osc7112_6179.
- 2-(2'-Methylthio)ethylmalic acid <=> 3-(2'-Methylthio)ethylmalic acid (R08620, EC 4.2.1.170). Catalysed by 3-isopropylmalate/(R)-2-methylmalate dehydratase large subunit: Osc7112_3405.
- Links 2-Oxo-5-methylthiopentanoic acid and Homomethionine. 2-Oxo-5-methylthiopentanoic acid + L-Amino acid <=> Homomethionine + 2-Oxo acid (R08622, EC 2.6.1.-). Catalysed by branched-chain amino acid aminotransferase: Osc7112_3912.
- 2-(3'-Methylthio)propylmalic acid <=> 3-(3'-Methylthio)propylmalic acid (R08624, EC 4.2.1.170). Catalysed by 3-isopropylmalate/(R)-2-methylmalate dehydratase large subunit: Osc7112_3405.
- Links 2-Oxo-6-methylthiohexanoic acid and Dihomomethionine. 2-Oxo-6-methylthiohexanoic acid + L-Amino acid <=> Dihomomethionine + 2-Oxo acid (R08626, EC 2.6.1.-). Catalysed by branched-chain amino acid aminotransferase: Osc7112_3912.
- 2-(4'-Methylthio)butylmalic acid <=> 3-(4'-Methylthio)butylmalic acid (R08628, EC 4.2.1.170). Catalysed by 3-isopropylmalate/(R)-2-methylmalate dehydratase large subunit: Osc7112_3405.
- 2-(5'-Methylthio)pentylmalic acid <=> 3-(5'-Methylthio)pentylmalic acid (R08634, EC 4.2.1.170). Catalysed by 3-isopropylmalate/(R)-2-methylmalate dehydratase large subunit: Osc7112_3405.
- 2-(6'-Methylthio)hexylmalic acid <=> 3-(6'-Methylthio)hexylmalic acid (R08641, EC 4.2.1.170). Catalysed by 3-isopropylmalate/(R)-2-methylmalate dehydratase large subunit: Osc7112_3405.
- 2-(7'-Methylthio)heptylmalic acid <=> 3-(7'-Methylthio)heptylmalic acid (R08645, EC 4.2.1.170). Catalysed by 3-isopropylmalate/(R)-2-methylmalate dehydratase large subunit: Osc7112_3405.

Modules complete in this genome
- Valine/isoleucine biosynthesis, pyruvate => valine / 2-oxobutanoate => isoleucine (M00019)
- Ornithine biosynthesis, glutamate => ornithine (M00028)
- Citrate cycle, first carbon oxidation, oxaloacetate => 2-oxoglutarate (M00010)
- Leucine biosynthesis, 2-oxoisovalerate => 2-oxoisocaproate (M00432)
- Pyruvate oxidation, pyruvate => acetyl-CoA (M00307)

Related pathways
- Citrate cycle (TCA cycle); Arginine biosynthesis; Alanine, aspartate and glutamate metabolism; Glycine, serine and threonine metabolism; Cysteine and methionine metabolism; Valine, leucine and isoleucine biosynthesis; Lysine biosynthesis; Lysine degradation; Pyruvate metabolism; Propanoate metabolism; Methane metabolism
